Path2Models BMID000000142772: Toluene degradation
Organism: Pseudomonas stutzeri RCH2
4 reactions and 4 genes.
The model assigns no subsystems; reactions are grouped by the KEGG pathway of their KEGG reaction, so a group may be only a fragment of its pathway. Arrows are two-way because the pipeline did not curate directions.

1. 4-Methylmuconolactone lyase (decyclizing), EC 5.5.1.1, 5.5.1.7
   H(+) + 3-methyl-cis,cis-muconate ⇌ 4-carboxylatomethyl-4-methylbut-2-en-1,4-olide(1-)  (intracellular)
   Genes: Psest_2694

2. 4-Methylcatechol:oxygen 1,2-oxidoreductase(decyclizing), EC 1.13.11.1
   2 H(+) + 3-methyl-cis,cis-muconate ⇌ dioxygen + 4-methylcatechol  (intracellular)
   Genes: Psest_2692

3. Toluene,NADPH:oxogen oxidoreductase (3-hydroxylating), EC 1.14.13.-
   H2O + 3-phenylphenol + NADP(+) ⇌ H(+) + dioxygen + NADPH + toluene  (intracellular)
   Genes: Psest_1499 or Psest_2415

4. muconate cycloisomerase, EC 5.5.1.1
   H(+) + 3-methyl-cis,cis-muconate ⇌ 4-carboxylatomethyl-3-methylbut-2-en-1,4-olide(1-)  (intracellular)
   Genes: Psest_2694